One subsystem of SRR9274623.asm1 (Gibbons-Lab/2021_microbiome_course_data), a genome-scale metabolic model of an organism or community that the file does not name: 12 reactions and 8 genes.
The model file names no subsystems; reactions are grouped by the subsystem or pathway that their identifiers have in BiGG, VMH, KEGG or MetaCyc, so a group may be only a fragment of its pathway.

reaction | equation | compartment | EC | gene rule | PMID
DGTP:pyruvate 2-O-phosphotransferase, cytosol | DGDP + H+ + Phosphoenolpyruvate => DGTP + Pyruvate | cytosol | 2.7.1.40 | k141_13_25 | -
ANTDR | ATP + Reduced FMN => DATP + FMN C17H19N4O9P + H2O | cytosol | - | k141_27_21 | -
AP3S | ADP + ATP + 4 H+ => P1,P3-Bis(5-adenosyl) triphosphate + Diphosphate | cytosol | - | k141_18_11 | -
TPHAP | H2O + P1,P3-Bis(5-adenosyl) triphosphate => ADP + AMP + 5 H+ | cytosol | - | - | -
ATAH_1 | Allantoate + H2O <=> (-)-Ureidoglycolate + Urea | cytosol | - | - | -
Deoxyguanosine kinase | ATP + Deoxyguanosine => ADP + DGMP + H+ | cytosol | 2.7.1.113, 2.7.1.145, 2.7.1.74 | k141_14_137 | -
GDPDPKE | ATP + GTP + 6 H+ => AMP + PppGpp | cytosol | - | k141_25_108 or k141_25_79 | -
GDTPR | H2O + PppGpp => 8 H+ + Phosphate + Guanosine 3',5'-bis(diphosphate) | cytosol | - | k141_14_7 or k141_25_79 | -
PPGPPDPE | H2O + PppGpp => GTP + 7 H+ + Diphosphate | cytosol | - | k141_25_108 | -
Ribosylpyrimidine nucleosidase | Guanosine + H2O => Guanine + D-Ribose | cytosol | 3.2.2.1, 3.2.2.8 | k141_23_37 | -
RNTR2_2 | Reduced FMN + GTP => DGTP + FMN C17H19N4O9P + H2O | cytosol | - | k141_27_21 | -
DATP:pyruvate O2-phosphotransferase Purine metabolism EC:2.7.1.40 | DADP + H+ + Phosphoenolpyruvate => DATP + Pyruvate | cytosol | 2.7.1.40 | k141_13_25 | -

Subsystem: Purine metabolism